Cholesterol metabolism in Campylobacter jejuni subsp jejuni DFVF1099
Subsystem of AGORA2 Campylobacter jejuni subsp jejuni DFVF1099, a genome-scale metabolic model of Campylobacter jejuni subsp jejuni DFVF1099, version 2.01. It holds 3 reactions and 2 genes.

1. Dimethylallyltranstransferase, EC 2.5.1.1
   Dimethylallyl diphosphate + Isopentenyl diphosphate => Geranyl diphosphate + Diphosphate  (cytosol)
   Genes: CSQ_RS03865 and unknown genes

2. Geranyltranstransferase, EC 2.5.1.10
   Geranyl diphosphate + Isopentenyl diphosphate => Farnesyl diphosphate + Diphosphate  (cytosol)
   Genes: unknown gene and CSQ_RS03865 and unknown genes

3. Farnesyltranstransferase (Trans, Trans, Cis-Geranylgeranyl Diphosphate-Generating), EC 2.5.1.-
   Farnesyl diphosphate + Isopentenyl diphosphate => Diphosphate + trans,trans,cis-Geranylgeranyl diphosphate  (cytosol)
   Genes: CSQ_RS00720